One subsystem of TBE6-bin-10 (celawson87/reverseEcology), a genome-scale metabolic model of an organism or community that the file does not name: 6 reactions and 5 genes.
The model file names no subsystems; reactions are grouped by the subsystem or pathway that their identifiers have in BiGG, VMH, KEGG or MetaCyc, so a group may be only a fragment of its pathway.

reaction | equation | compartment | EC | gene rule | PMID
ATP:4-amino-5-hydroxymethyl-2-methylpyrimidine 5-phosphotransferase | ATP + Toxopyrimidine <-> ADP + H+ + 4-Amino-5-phosphomethyl-2-methylpyrimidine | cytosol | 2.7.1.49 | TBE6-bin-10_CDS_2720 | -
ATP:4-amino-2-methyl-5-phosphomethylpyrimidine phosphotransferase | ATP + H+ + 4-Amino-5-phosphomethyl-2-methylpyrimidine <-> ADP + 4-Amino-2-methyl-5-diphosphomethylpyrimidine | cytosol | 2.7.4.7 | TBE6-bin-10_CDS_2720 | -
2 methyl 4 amino 5 hydroxymethylpyrimidine diphosphate 4 methyl 5 2 phosphoethyl thiazole 2 methyl 4 aminopyridine 5 methenyltransferase | 4-Methyl-5--2-phosphoethyl-thiazole + 4-Amino-2-methyl-5-diphosphomethylpyrimidine <-> PPi + Thiamine phosphate | cytosol | 2.5.1.3 | TBE6-bin-10_CDS_5606 | -
ATP:thiamin-phosphate phosphotransferase | ATP + H+ + Thiamine phosphate <-> ADP + TPP | cytosol | 2.7.4.16 | TBE6-bin-10_CDS_3482 | -
glycine oxidase | O2 + Glycine <-> H2O2 + H+ + Iminoglycine | cytosol | 1.4.3.19 | TBE6-bin-10_CDS_5603 | -
1-Deoxy-D-xylulose-5-phosphate pyruvate-lyase (carboxylating) | Pyruvate + H+ + Glyceraldehyde3-phosphate -> CO2 + 1-deoxy-D-xylulose5-phosphate | cytosol | 2.2.1.7 | TBE6-bin-10_CDS_3453 | -

Subsystem: Thiamine metabolism